AGORA2 Enterococcus faecalis RC73: Galactose metabolism
Organism: Enterococcus faecalis RC73
10 reactions and 17 genes.

- Water + Lactose 6-phosphate ⇌ 6-Phospho-D-galactose + D-glucose in the cytosol. 6-phospho-beta-galactosidase (EC 3.2.1.85), no gene assigned.
- Water + Lactose 6-phosphate ⇌ 6-Phospho-D-galactose + beta D-glucose in the cytosol. 6-phospho-beta-galactosidase (EC 3.2.1.85), encoded by UOE_RS09105. MetaNetX MNXR59466.
- 6-Phospho-D-galactose ⇌ D-Tagatose 6-phosphate in the cytosol. galactose-6-phosphate isomerase (EC 5.3.1.26), encoded by (UOE_RS15710 or UOE_RS09075) or (UOE_RS15705 or UOE_RS09080). MetaNetX MNXR55526.
- Water + Lactose → D-Galactose + D-glucose in the cytosol. b-galactosidase (EC 3.2.1.23), encoded by UOE_RS15610. MetaNetX MNXR93705.
- ATP + D-Galactose → ADP + D-galactopyranose 1-phosphate + proton in the cytosol. Galactokinase (EC 2.7.1.6), encoded by UOE_RS12215. MetaNetX MNXR32659.
- D-galactopyranose 1-phosphate + proton + UTP ⇌ Diphosphate + UDP-D-galactose(2-) in the cytosol. Galactose-1-Phosphate Uridylyltransferase (EC 2.7.7.10, 2.7.7.64), encoded by UOE_RS19040 or UOE_RS12225. Rhea 14212; KEGG R00502; MetaNetX MNXR100014.
- UDPglucose ⇌ UDP-D-galactose(2-) in the cytosol. UDPglucose 4-Epimerase (EC 5.1.3.2), encoded by UOE_RS09740 or UOE_RS19045 or UOE_RS16825 or UOE_RS12220. KEGG R00291; MetaNetX MNXR105057.
- D-galactopyranose 1-phosphate + UDPglucose ⇌ D-Glucose 1-phosphate + UDP-D-galactose(2-) in the cytosol. UDPglucose-Hexose-1-Phosphate Uridylyltransferase (EC 2.7.7.12), no gene assigned. KEGG R00955; MetaNetX MNXR105090.
- D-Glucose 1-phosphate + proton + UTP ⇌ Diphosphate + UDPglucose in the cytosol. UTP-Glucose-1-Phosphate Uridylyltransferase (EC 2.7.7.9), encoded by UOE_RS15335. MetaNetX MNXR69105.
- D-Tagatose 1,6-biphosphate ⇌ Dihydroxyacetone phosphate + Glyceraldehyde 3-phosphate in the cytosol. Tagatose-bisphosphate aldolase (EC 4.1.2.40), encoded by UOE_RS10010 or UOE_RS15620 or UOE_RS09090. MetaNetX MNXR51075.

Genes: UOE_RS09105, UOE_RS15710, UOE_RS09075, UOE_RS15705, UOE_RS09080, UOE_RS12215, UOE_RS19040, UOE_RS12225, UOE_RS15335, UOE_RS15610, UOE_RS10010, UOE_RS15620, UOE_RS09090, UOE_RS09740, UOE_RS19045, UOE_RS16825, UOE_RS12220